Catabacter (bioasp/seed2lp): Fatty Acid Degradation
Organism: Christensenella hongkongensis
3 reactions and 2 genes.
The model file names no subsystems; reactions are grouped by the subsystem or pathway that their identifiers have in BiGG, VMH, KEGG or MetaCyc, so a group may be only a fragment of its pathway.

1. Acyl-CoA dehydrogenase (butanoyl-CoA), EC 1.3.99.2
   Crotonoyl-CoA + H+ + Nicotinamide adenine dinucleotide - reduced -> Butanoyl-CoA + Nicotinamide adenine dinucleotide  (cytosol)
   Genes: WP_046444951.1

2. Acyl-CoA dehydrogenase (hexanoyl-CoA), EC 1.3.1.44
   H+ + Trans-Hex-2-enoyl-CoA + Nicotinamide adenine dinucleotide - reduced -> Hexanoyl-CoA (n-C6:0CoA) + Nicotinamide adenine dinucleotide  (cytosol)
   Genes: WP_046444951.1

3. Fatty acid  CoA ligase  tetradecanoate
   ATP + Coenzyme A + Tetradecanoate (n-C14:0) -> AMP + Diphosphate + Tetradecanoyl-CoA (n-C14:0CoA)  (cytosol)
   Genes: WP_046444391.1

Genes: WP_046444951.1, WP_046444391.1